Fatty acid biosynthesis in Streptococcus sp. HSISS2
Subsystem of 1316411.3 (emmamglass/Bacterial_Pathogens_GENRE_Database), a genome-scale metabolic model of Streptococcus sp. HSISS2. It holds 39 reactions and 16 genes.
The model file names no subsystems; reactions are grouped by the subsystem or pathway that their identifiers have in BiGG, VMH, KEGG or MetaCyc, so a group may be only a fragment of its pathway.
Identifiers like ssah:HSISS4_00317 are KEGG genes, often of other species, which seem to stand in for this genome's matching genes.

reaction | equation | compartment | EC | gene rule | PMID
ACCOACr | ATP + Acetyl-CoA + H2CO3 -> Malonyl-CoA + ADP + Phosphate + H+ | cytosol | 6.4.1.2 | ssah:HSISS4_00317 or bok:DM82_1349 or ssah:HSISS4_00318 or ssah:HSISS4_00314 or stf:Ssal_01796 | -
FabD | H+ + Malonyl-CoA + ACP <-> Malonyl-acyl-carrierprotein- + CoA | cytosol | 2.3.1.39, 2.3.1.85, 2.3.1.86 | strs:SSAL8618_02130 | -
3-oxo-hexanoyl-[acyl-carrier protein] synthase | Butyryl-ACP + Malonyl-acyl-carrierprotein- <-> 3-Oxohexanoyl-[acp] + CO2 + ACP | cytosol | 2.3.1.179, 2.3.1.180, 2.3.1.41 | ssr:SALIVB_0391 | -
3-Hydroxyhexanoyl-[Acyl-Carrier Protein] Reductase | NADP + D-3-Hydroxyhexanoyl-[acp] <-> NADPH + 3-Oxohexanoyl-[acp] | cytosol | 1.1.1.100, 2.3.1.85, 2.3.1.86 | ssr:SALIVB_0390 or mro:MROS_1987 | -
Fatty-Acyl-Acp Hydrolase (N-C8:0) | Octanoyl-ACP + H2O <-> octanoate + ACP + H+ | cytosol | 3.1.2.-, 3.1.2.14 | strs:SSAL8618_04435 | -
Fatty-Acyl-Acp Hydrolase (N-C10:0) | Decanoyl-ACP + H2O <-> Decanoate + H+ + ACP | cytosol | 3.1.2.-, 3.1.2.14 | strs:SSAL8618_04435 | -
3.1.2.21-RXN | Dodecanoyl-ACP + H2O <-> ddca + H+ + ACP | cytosol | 3.1.2.14, 3.1.2.21 | strs:SSAL8618_04435 | -
3-oxoacyl-[acyl-carrier-protein] synthase | Myristoyl-ACP + Malonyl-acyl-carrierprotein- <-> 3-oxohexadecanoyl-acp + CO2 + ACP | cytosol | 2.3.1.179, 2.3.1.180, 2.3.1.41 | ssr:SALIVB_0391 | -
(3R)-3-Hydroxypalmitoyl-[acyl-carrier-protein]:NADP+ oxidoreductase | NADP + 2 H+ + R-3-hydroxypalmitoyl-acyl-carrierprotein- <-> NADPH + 3-oxohexadecanoyl-acp | cytosol | 1.1.1.100, 2.3.1.85, 2.3.1.86 | ssr:SALIVB_0390 or mro:MROS_1987 | -
3-oxo-decanoyl-[acyl-carrier protein] synthase | Octanoyl-ACP + Malonyl-acyl-carrierprotein- <-> 3-oxodecanoyl-acp + CO2 + ACP | cytosol | 2.3.1.179, 2.3.1.180, 2.3.1.41 | ssr:SALIVB_0391 | -
(3R)-3-Hydroxydecanoyl-[acyl-carrier-protein]:NADP+ oxidoreductase | NADP + (R)-3-Hydroxydecanoyl-[acyl-carrier protein] <-> NADPH + H+ + 3-oxodecanoyl-acp | cytosol | 1.1.1.100, 2.3.1.85, 2.3.1.86 | ssr:SALIVB_0390 or mro:MROS_1987 | -
Beta-Ketoacyl-Acp Synthetase | Dodecanoyl-ACP + Malonyl-acyl-carrierprotein- <-> 3-oxotetradecanoyl-acp + CO2 + ACP | cytosol | 2.3.1.179, 2.3.1.180, 2.3.1.41 | ssr:SALIVB_0391 | -
3-Oxo-Meristoyl-[Acyl-Carrier Protein] Reductase | NADP + HMA <-> NADPH + 3-oxotetradecanoyl-acp | cytosol | 1.1.1.100, 2.3.1.85, 2.3.1.86 | ssr:SALIVB_0390 or mro:MROS_1987 | -
3-oxo-octanoyl-[acyl-carrier protein] synthase | Hexanoyl-ACP + H+ + Malonyl-acyl-carrierprotein- <-> 3-oxooctanoyl-acp + CO2 + ACP | cytosol | 2.3.1.179, 2.3.1.180, 2.3.1.41 | ssr:SALIVB_0391 | -
(3R)-3-Hydroxyoctanoyl-[acyl-carrier-protein]:NADP+ oxidoreductase | NADP + (R)-3-Hydroxyoctanoyl-[acyl-carrier protein] <-> NADPH + H+ + 3-oxooctanoyl-acp | cytosol | 1.1.1.100, 2.3.1.85, 2.3.1.86 | ssr:SALIVB_0390 or mro:MROS_1987 | -
Acetoacetyl-[Acyl-Carrier Protein] Synthase | Acetyl-ACP + Malonyl-acyl-carrierprotein- <-> Acetoacetyl-ACP + CO2 + ACP | cytosol | 2.3.1.179, 2.3.1.180, 2.3.1.41 | ssr:SALIVB_0391 | -
(3R)-3-Hydroxybutanoyl-[acyl-carrier protein]:NADP+ oxidoreductase | NADP + (R)-3-Hydroxybutanoyl-[acyl-carrier protein] <-> NADPH + Acetoacetyl-ACP | cytosol | 1.1.1.100, 2.3.1.85, 2.3.1.86 | ssr:SALIVB_0390 or mro:MROS_1987 | -
3-oxo-dodecanoyl-[acyl-carrier protein] synthase | Decanoyl-ACP + Malonyl-acyl-carrierprotein- <-> 3-oxododecanoyl-acp + CO2 + ACP | cytosol | 2.3.1.179, 2.3.1.180, 2.3.1.41 | ssr:SALIVB_0391 | -
3-Oxo-Dodecanoyl-[Acyl-Carrier Protein] Reductase | NADP + D-3-Hydroxydodecanoyl-[acp] <-> NADPH + 3-oxododecanoyl-acp | cytosol | 1.1.1.100, 2.3.1.85, 2.3.1.86 | ssr:SALIVB_0390 or mro:MROS_1987 | -
3-Oxoacyl-[Acyl-Carrier-Protein] Synthase Homolog | hexadecanoyl-acp + H+ + Malonyl-acyl-carrierprotein- <-> 3-Oxostearoyl-[acp] + CO2 + ACP | cytosol | 2.3.1.-, 2.3.1.179, 2.3.1.41 | ssr:SALIVB_0391 | -
3-oxoacyl-[acyl-carrier-protein] reductase | NADPH + H+ + 3-Oxostearoyl-[acp] <-> NADP + 3-Hydroxystearoyl-[acp] | cytosol | 1.1.1.100 | ssr:SALIVB_0390 or mro:MROS_1987 | -
3-Hydroxyacyl-Thioester Dehydratase | 3-Hydroxystearoyl-[acp] <-> (2E)-Octadecenoyl-[acp] + H2O | cytosol | 4.2.1.- | sga:GALLO_0342 or stc:str0390 | -
Trans-Octadec-2-Enoyl-[Acyl-Carrier-Protein] Reductase | Stearoyl-[acyl-carrier protein] + NAD <-> NADH + H+ + (2E)-Octadecenoyl-[acp] | cytosol | 1.3.1.-, 1.3.1.9 | stf:Ssal_01805 | -
Fatty-Acid Synthase | (R)-3-Hydroxyoctanoyl-[acyl-carrier protein] <-> (2E)-Octenoyl-[acp] + H2O | cytosol | 2.3.1.85, 2.3.1.86, 4.2.1.58 | sga:GALLO_0342 or stc:str0390 | -
Trans Oct-2-Enoyl-[Acp] Reductase | NAD + Octanoyl-ACP <-> NADH + H+ + (2E)-Octenoyl-[acp] | cytosol | 1.3.1.9, 2.3.1.86 | stf:Ssal_01805 | -
Fatty-Acid Synthase | D-3-Hydroxyhexanoyl-[acp] <-> (2E)-Hexenoyl-[acp] + H2O | cytosol | 2.3.1.85, 2.3.1.86, 4.2.1.58 | sga:GALLO_0342 or stc:str0390 | -
Trans Hex-2-Enoyl-[Acp]-Reductase | NAD + Hexanoyl-ACP <-> NADH + H+ + (2E)-Hexenoyl-[acp] | cytosol | 1.3.1.9, 2.3.1.86 | stf:Ssal_01805 | -
Fatty-Acid Synthase | (R)-3-Hydroxydecanoyl-[acyl-carrier protein] <-> (2E)-Decenoyl-[acp] + H2O + H+ | cytosol | 2.3.1.85, 2.3.1.86, 4.2.1.58 | sga:GALLO_0342 or stc:str0390 | -
decenoyl-[acyl-carrier-protein] delta2-trans-delta3-cis-isomerase | (2E)-Decenoyl-[acp] <-> cis-3-Decenoyl-[acyl-carrier protein] | cytosol | 5.3.3.14 | strs:SSAL8618_02105 | -
2enoyl-acp reductase (c10:0) | NAD + Decanoyl-ACP <-> NADH + 2 H+ + (2E)-Decenoyl-[acp] | cytosol | 1.3.1.9, 2.3.1.86 | stf:Ssal_01805 | -
Crotonoyl-[Acyl-Carrier-Protein] Hydratase | (R)-3-Hydroxybutanoyl-[acyl-carrier protein] <-> But-2-enoyl-[acyl-carrier protein] + H2O | cytosol | 4.2.1.58 | sga:GALLO_0342 or stc:str0390 | -
2enoyl-acp reductase (c4:0) | NAD + Butyryl-ACP <-> NADH + 2 H+ + But-2-enoyl-[acyl-carrier protein] | cytosol | 1.3.1.9, 2.3.1.86 | stf:Ssal_01805 | -
Fatty-Acid Synthase | D-3-Hydroxydodecanoyl-[acp] <-> (2E)-Dodecenoyl-[acp] + H2O | cytosol | 2.3.1.85, 2.3.1.86, 4.2.1.58 | sga:GALLO_0342 or stc:str0390 | -
Trans Dodec-2-Enoyl-[Acp] Reductase | NAD + Dodecanoyl-ACP <-> NADH + 2 H+ + (2E)-Dodecenoyl-[acp] | cytosol | 1.3.1.9, 2.3.1.86 | stf:Ssal_01805 | -
Fatty-Acid Synthase | HMA <-> (2E)-Tetradecenoyl-[acp] + H2O | cytosol | 2.3.1.85, 2.3.1.86, 4.2.1.59 | sga:GALLO_0342 or stc:str0390 | -
C-acyltransferase(decarboxylating, oxoacyl- and enoyl-reducing) | NAD + Myristoyl-ACP <-> NADH + 2 H+ + (2E)-Tetradecenoyl-[acp] | cytosol | 1.3.1.9, 2.3.1.86 | stf:Ssal_01805 | -
Fatty-Acid Synthase | R-3-hydroxypalmitoyl-acyl-carrierprotein- + 2 H+ <-> (2E)-Hexadecenoyl-[acp] + H2O | cytosol | 2.3.1.85, 2.3.1.86, 4.2.1.61 | sga:GALLO_0342 or stc:str0390 | -
2enoyl-acp reductase (c16:0) | NAD + hexadecanoyl-acp <-> NADH + H+ + (2E)-Hexadecenoyl-[acp] | cytosol | 1.3.1.9, 2.3.1.86 | stf:Ssal_01805 | -
Acyl-Coenzyme A Ligase | ATP + CoA + Palmitate -> PPi + AMP + H+ + Palmitoyl-CoA | cytosol | 6.2.1.3 | sagr:SAIL_5850 or sez:Sez_1398 | -